Cardiolipin Biosynthesis CL(14:0/14:1(9Z)/18:0/18:0) (SMP0096352, PW097375)

Organism: Drosophila melanogaster
Category: Metabolite Pathway / Metabolic

Summary
Cardiolipin (CL) is an important component of the inner mitochondrial membrane where it constitutes about 20% of the total lipid composition. It is essential for the optimal function of numerous enzymes that are involved in mitochondrial energy metabolism (Wikipedia). Cardiolipin biosynthesis occurs mainly in the mitochondria, but there also exists an alternative synthesis route for CDP-diacylglycerol that takes place in the endoplasmic reticulum. This second route may supplement this pathway. All membrane-localized enzymes are coloured dark green in the image. First, dihydroxyacetone phosphate (or glycerone phosphate) from glycolysis is used by the cytosolic enzyme glycerol-3-phosphate dehydrogenase [NAD(+)] to synthesize sn-glycerol 3-phosphate. Second, the mitochondrial outer membrane enzyme glycerol-3-phosphate acyltransferase esterifies an acyl-group to the sn-1 position of sn-glycerol 3-phosphate to form 1-acyl-sn-glycerol 3-phosphate (lysophosphatidic acid or LPA). Third, the enzyme 1-acyl-sn-glycerol-3-phosphate acyltransferase converts LPA into phosphatidic acid (PA or 1,2-diacyl-sn-glycerol 3-phosphate) by esterifying an acyl-group to the sn-2 position of the glycerol backbone. PA is then transferred to the inner mitochondrial membrane to continue cardiolipin synthesis. Fourth, magnesium-dependent phosphatidate cytidylyltransferase catalyzes the conversion of PA into CDP-diacylglycerol. Fifth, CDP-diacylglycerol--glycerol-3-phosphate 3-phosphatidyltransferase synthesizes phosphatidylglycerophosphate (PGP). Sixth, phosphatidylglycerophosphatase and protein-tyrosine phosphatase dephosphorylates PGP to form phosphatidylglycerol (PG). Last, cardiolipin synthase catalyzes the synthesis of cardiolipin by transferring a phosphatidyl group from a second CDP-diacylglycerol to PG. It requires a divalent metal cation cofactor.

Steps
1. NADH + Dihydroxyacetone phosphate + Hydrogen Ion => NAD + Glycerol 3-phosphate; catalysed by Glycerol-3-phosphate dehydrogenase [NAD(+)], cytoplasmic (Gpdh)
2. Tetradecanoyl-CoA + Glycerol 3-phosphate => Coenzyme A + LPA(14:0/0:0); catalysed by BcDNA.GH07066 (mino)
3. LPA(14:0/0:0) + Myristoleoyl-CoA => Coenzyme A + PA(14:0/14:1(9Z)); catalysed by 1-acyl-sn-glycerol-3-phosphate acyltransferase (Agpat1)
4. Transport: PA(14:0/14:1(9Z)) [Mitochondrial Outer Membrane] => PA(14:0/14:1(9Z)) [Mitochondrial Inner Membrane]
5. PA(14:0/14:1(9Z)) + Cytidine triphosphate => CDP-DG(14:0/14:1(9Z)) + Pyrophosphate; catalysed by Phosphatidate cytidylyltransferase (CdsA-RA); EC 2.7.7.41
6. CDP-DG(14:0/14:1(9Z)) + Glycerol 3-phosphate => Cytidine monophosphate + PGP(14:0/14:1(9Z)); catalysed by CDP-diacylglycerol--glycerol-3-phosphate 3-phosphatidyltransferase (PL D); EC 2.7.8.5
7. Water + PGP(14:0/14:1(9Z)) => PG(14:0/14:1(9Z)) + Phosphate; catalysed by Phosphatidylglycerophosphatase and protein-tyrosine phosphatase 1 (PTPMT1)
8. PG(14:0/14:1(9Z)) + CDP-DG(18:0/18:0) => Cytidine monophosphate + CL(14:0/14:1(9Z)/18:0/18:0); catalysed by Probable cardiolipin synthase (CMP-forming) (CLS)

Linked pathways
Glycolysis via Dihydroxyacetone phosphate

Proteins
Phosphatidate cytidylyltransferase (CdsA-RA, B6IDT4); BcDNA.GH07066 (mino, Q9Y137); 1-acyl-sn-glycerol-3-phosphate acyltransferase (Agpat1, Q9VYJ4); Glycerol-3-phosphate dehydrogenase [NAD(+)], cytoplasmic (Gpdh, Q9VML0); CDP-diacylglycerol--glycerol-3-phosphate 3-phosphatidyltransferase (PL D, Q9VE36); Phosphatidylglycerophosphatase and protein-tyrosine phosphatase 1 (PTPMT1, Q9VCI6); Probable cardiolipin synthase (CMP-forming) (CLS, Q9VBN4)

Metabolites
CDP-DG(14:0/14:1(9Z)); CDP-DG(18:0/18:0); CL(14:0/14:1(9Z)/18:0/18:0); Coenzyme A; Cytidine monophosphate; Cytidine triphosphate; Dihydroxyacetone phosphate; Glycerol 3-phosphate; Hydrogen Ion; LPA(14:0/0:0); Myristoleoyl-CoA; NAD; NADH; PA(14:0/14:1(9Z)); PG(14:0/14:1(9Z)); PGP(14:0/14:1(9Z)); Phosphate; Pyrophosphate; Tetradecanoyl-CoA; Water

References
PMID 21676256, PMID 22409430, PMID 21985965, PMID 10731132, PMID 12537568, PMID 12537572